Transport, Inner Membrane in an organism or community that the file does not name (part 1 of 2)
Subsystem of SRR9274988.asm1 (Gibbons-Lab/2021_microbiome_course_data), a genome-scale metabolic model of an organism or community that the file does not name. It holds 206 reactions and 97 genes.
The model file names no subsystems; reactions are grouped by the subsystem or pathway that their identifiers have in BiGG, VMH, KEGG or MetaCyc, so a group may be only a fragment of its pathway.

1. 1,2 diacylglycerol transport via flipping (periplasm to cytoplasm, n-C14:0) (12DGR140tipp)
   1,2-Diacyl-sn-glycerol (ditetradecanoyl, n-C14:0) [periplasm] => 1,2-Diacyl-sn-glycerol (ditetradecanoyl, n-C14:0) [cytosol]

2. 1,2 diacylglycerol transport via flipping (periplasm to cytoplasm, n-C14:1) (12DGR141tipp)
   1,2-Diacyl-sn-glycerol (ditetradec-7-enoyl, n-C14:1) [periplasm] => 1,2-Diacyl-sn-glycerol (ditetradec-7-enoyl, n-C14:1) [cytosol]

3. 1,2 diacylglycerol transport via flipping (periplasm to cytoplasm, n-C16:0) (12DGR160tipp)
   1,2-Diacyl-sn-glycerol (dihexadecanoyl, n-C16:0) [periplasm] => 1,2-Diacyl-sn-glycerol (dihexadecanoyl, n-C16:0) [cytosol]

4. 1,2 diacylglycerol transport via flipping (periplasm to cytoplasm, n-C16:1) (12DGR161tipp)
   1,2-Diacyl-sn-glycerol (dihexadec-9-enoyl, n-C16:1) [periplasm] => 1,2-Diacyl-sn-glycerol (dihexadec-9-enoyl, n-C16:1) [cytosol]

5. 1,2 diacylglycerol transport via flipping (periplasm to cytoplasm, n-C18:0) (12DGR180tipp)
   1,2-Diacyl-sn-glycerol (dioctadecanoyl, n-C18:0) [periplasm] => 1,2-Diacyl-sn-glycerol (dioctadecanoyl, n-C18:0) [cytosol]

6. 1,2 diacylglycerol transport via flipping (periplasm to cytoplasm, n-C18:1) (12DGR181tipp)
   1,2-Diacyl-sn-glycerol (dioctadec-11-enoyl, n-C18:1) [periplasm] => 1,2-Diacyl-sn-glycerol (dioctadec-11-enoyl, n-C18:1) [cytosol]

7. 2 5 diketo D gluconate transport via proton symport  reversible  periplasm (25DKGLCNt2rpp)
   2,5-diketo-D-gluconate [periplasm] + H+ [periplasm] => 2,5-diketo-D-gluconate [cytosol] + H+ [cytosol]

8. 2-Acyl-sn-glycero-3-phosphoethanolamine (n-C12:0) transporter via facilitated diffusion (periplasm) (2AGPE120tipp)
   2-Acyl-sn-glycero-3-phosphoethanolamine (n-C12:0) [periplasm] => 2-Acyl-sn-glycero-3-phosphoethanolamine (n-C12:0) [cytosol]

9. 2-Acyl-sn-glycero-3-phosphoethanolamine (n-C14:0) transporter via facilitated diffusion (periplasm) (2AGPE140tipp)
   2-Acyl-sn-glycero-3-phosphoethanolamine (n-C14:0) [periplasm] => 2-Acyl-sn-glycero-3-phosphoethanolamine (n-C14:0) [cytosol]

10. 2-Acyl-sn-glycero-3-phosphoethanolamine (n-C14:1) transporter via facilitated diffusion (periplasm) (2AGPE141tipp)
   2-Acyl-sn-glycero-3-phosphoethanolamine (n-C14:1) [periplasm] => 2-Acyl-sn-glycero-3-phosphoethanolamine (n-C14:1) [cytosol]

11. 2-Acyl-sn-glycero-3-phosphoethanolamine (n-C16:0) transporter via facilitated diffusion (periplasm) (2AGPE160tipp)
   2-Acyl-sn-glycero-3-phosphoethanolamine (n-C16:0) [periplasm] => 2-Acyl-sn-glycero-3-phosphoethanolamine (n-C16:0) [cytosol]

12. 2-Acyl-sn-glycero-3-phosphoethanolamine (n-C16:1) transporter via facilitated diffusion (periplasm) (2AGPE161tipp)
   2-Acyl-sn-glycero-3-phosphoethanolamine (n-C16:1) [periplasm] => 2-Acyl-sn-glycero-3-phosphoethanolamine (n-C16:1) [cytosol]

13. 2-Acyl-sn-glycero-3-phosphoethanolamine (n-C18:0) transporter via facilitated diffusion (periplasm) (2AGPE180tipp)
   2-Acyl-sn-glycero-3-phosphoethanolamine (n-C18:0) [periplasm] => 2-Acyl-sn-glycero-3-phosphoethanolamine (n-C18:0) [cytosol]

14. 2-Acyl-sn-glycero-3-phosphoethanolamine (n-C18:1) transporter via facilitated diffusion (periplasm) (2AGPE181tipp)
   2-Acyl-sn-glycero-3-phosphoethanolamine (n-C18:1) [periplasm] => 2-Acyl-sn-glycero-3-phosphoethanolamine (n-C18:1) [cytosol]

15. 2-Acyl-sn-glycero-3-phosphoglycerol (n-C12:0) transporter via facilitated diffusion (periplasm) (2AGPG120tipp)
   2-Acyl-sn-glycero-3-phosphoglycerol (n-C12:0) [periplasm] => 2-Acyl-sn-glycero-3-phosphoglycerol (n-C12:0) [cytosol]

16. 2-Acyl-sn-glycero-3-phosphoglycerol (n-C14:0) transporter via facilitated diffusion (periplasm) (2AGPG140tipp)
   2-Acyl-sn-glycero-3-phosphoglycerol (n-C14:0) [periplasm] => 2-Acyl-sn-glycero-3-phosphoglycerol (n-C14:0) [cytosol]

17. 2-Acyl-sn-glycero-3-phosphoglycerol (n-C14:1) transporter via facilitated diffusion (periplasm) (2AGPG141tipp)
   2-Acyl-sn-glycero-3-phosphoglycerol (n-C14:1) [periplasm] => 2-Acyl-sn-glycero-3-phosphoglycerol (n-C14:1) [cytosol]

18. 2-Acyl-sn-glycero-3-phosphoglycerol (n-C16:0) transporter via facilitated diffusion (periplasm) (2AGPG160tipp)
   2-Acyl-sn-glycero-3-phosphoglycerol (n-C16:0) [periplasm] => 2-Acyl-sn-glycero-3-phosphoglycerol (n-C16:0) [cytosol]

19. 2-Acyl-sn-glycero-3-phosphoglycerol (n-C16:1) transporter via facilitated diffusion (periplasm) (2AGPG161tipp)
   2-Acyl-sn-glycero-3-phosphoglycerol (n-C16:1) [periplasm] => 2-Acyl-sn-glycero-3-phosphoglycerol (n-C16:1) [cytosol]

20. 2-Acyl-sn-glycero-3-phosphoglycerol (n-C18:0) transporter via facilitated diffusion (periplasm) (2AGPG180tipp)
   2-Acyl-sn-glycero-3-phosphoglycerol (n-C18:0) [periplasm] => 2-Acyl-sn-glycero-3-phosphoglycerol (n-C18:0) [cytosol]

21. 2-Acyl-sn-glycero-3-phosphoglycerol (n-C18:1) transporter via facilitated diffusion (periplasm) (2AGPG181tipp)
   2-Acyl-sn-glycero-3-phosphoglycerol (n-C18:1) [periplasm] => 2-Acyl-sn-glycero-3-phosphoglycerol (n-C18:1) [cytosol]

22. 2 ketogluconate transporter (2DHGLCNkt_tpp)
   2-Dehydro-D-gluconate [periplasm] + H+ [periplasm] => 2-Dehydro-D-gluconate [cytosol] + H+ [cytosol]

23. 3OXOADPt LPAREN pp RPAREN (3OXOADPt_pp)
   3-Oxoadipate [periplasm] + H+ [periplasm] => 3-Oxoadipate [cytosol] + H+ [cytosol]
   Genes: k141_43_7

24. 4-aminobutyrate transport in via proton symport (periplasm) (ABUTt2pp)
   4-Aminobutanoate [periplasm] + H+ [periplasm] => 4-Aminobutanoate [cytosol] + H+ [cytosol]
   Genes: k141_37_43 or k141_44_22

25. Acetaldehyde reversible transport (periplasm) (ACALDtpp)
   Acetaldehyde [periplasm] <=> Acetaldehyde [cytosol]
   Genes: none (spontaneous)

26. N-Acetyl-D-glucosamine transport via PEP:Pyr PTS  (periplasm) (ACGAptspp)
   N-Acetyl-D-glucosamine [periplasm] + Phosphoenolpyruvate [cytosol] => N-Acetyl-D-glucosamine 6-phosphate [cytosol] + Pyruvate [cytosol]
   Genes: k141_34_5 or k141_69_2 or (k141_34_5 and k141_69_2)

27. Adenine transport via proton symport (reversible) (periplasm) (ADEt2rpp)
   Adenine [periplasm] + H+ [periplasm] => Adenine [cytosol] + H+ [cytosol]
   Genes: k141_44_6 or k141_56_26

28. AEP transport via ABC system periplasm (AEPabcpp)
   2-Aminoethylphosphonate [periplasm] + ATP [cytosol] + H2O [cytosol] => 2-Aminoethylphosphonate [cytosol] + ADP [cytosol] + H+ [cytosol] + Phosphate [cytosol]
   Genes: k141_40_23 or k141_68_67

29. 2-oxoglutarate reversible transport via symport (periplasm) (AKGt2rpp)
   2-Oxoglutarate [periplasm] + H+ [periplasm] => 2-Oxoglutarate [cytosol] + H+ [cytosol]
   Genes: k141_43_7

30. D-alanyl-D-alanine (DalaDala) transport via ABC system (periplasm) (ALAALAabcpp)
   D-Alanyl-D-alanine [periplasm] + ATP [cytosol] + H2O [cytosol] => ADP [cytosol] + D-Alanyl-D-alanine [cytosol] + H+ [cytosol] + Phosphate [cytosol]
   Genes: (k141_81_129 and k141_81_130) or (k141_81_129 and k141_81_130 and k141_86_65) or (k141_81_131 and k141_86_24 and k141_86_65) or (k141_81_127 and k141_81_131 and k141_86_24 and k141_86_65) or (k141_81_130 and k141_86_23 and k141_86_24 and k141_86_65) or (k141_86_23 and k141_86_24 and k141_86_63 and k141_86_65) or (k141_86_23 and k141_86_24 and k141_86_26 and k141_86_63 and k141_86_65)

31. L-alanine transport via ABC system (periplasm) (ALAabcpp)
   L-Alanine [periplasm] + ATP [cytosol] + H2O [cytosol] => ADP [cytosol] + L-Alanine [cytosol] + H+ [cytosol] + Phosphate [cytosol]
   Genes: k141_5_20 and k141_5_21 and k141_5_22 and k141_5_23

32. L-alanine transport in via proton symport (periplasm) (ALAt2pp)
   L-Alanine [periplasm] + H+ [periplasm] => L-Alanine [cytosol] + H+ [cytosol]
   Genes: k141_51_48

33. Arbutin transport via PEP:Pyr PTS (periplasm) (ARBTptspp)
   Arbutin [periplasm] + Phosphoenolpyruvate [cytosol] => Arbutin 6-phosphate [cytosol] + Pyruvate [cytosol]
   Genes: k141_69_2 or (k141_34_5 and k141_69_2)

34. L-arabinose transport via ABC system (periplasm) (ARBabcpp), EC 3.6.3.17
   L-Arabinose [periplasm] + ATP [cytosol] + H2O [cytosol] => ADP [cytosol] + L-Arabinose [cytosol] + H+ [cytosol] + Phosphate [cytosol]
   Genes: k141_33_15 or k141_90_43 or k141_90_46

35. L-arabinose transport via proton symport (periplasm) (ARBt2rpp)
   L-Arabinose [periplasm] + H+ [periplasm] => L-Arabinose [cytosol] + H+ [cytosol]
   Genes: k141_34_6

36. L-arginine transport via ABC system (periplasm) (ARGabcpp), EC 3.6.3.21
   L-Arginine [periplasm] + ATP [cytosol] + H2O [cytosol] => ADP [cytosol] + L-Arginine [cytosol] + H+ [cytosol] + Phosphate [cytosol]
   Genes: k141_48_21 or (k141_40_33 and k141_81_113) or (k141_48_21 and k141_81_113) or (k141_33_2 and k141_33_4 and k141_40_34) or (k141_33_5 and k141_37_21 and k141_40_33) or (k141_37_21 and k141_40_33 and k141_81_112) or (k141_48_21 and k141_81_112 and k141_81_113)

37. L lysine transport in via proton symport  periplasm (ARGt2pp)
   L-Arginine [periplasm] + H+ [periplasm] => L-Arginine [cytosol] + H+ [cytosol]
   Genes: k141_37_10

38. L-asparagine reversible transport via proton symport (periplasm) (ASNt2rpp)
   L-Asparagine [periplasm] + H+ [periplasm] => L-Asparagine [cytosol] + H+ [cytosol]
   Genes: k141_37_10

39. Arsenite transporter via sodium antiport (periplasm) (ASO3t4pp)
   Arsenite [cytosol] + Sodium [periplasm] => Arsenite [periplasm] + Sodium [cytosol]
   Genes: k141_68_55

40. L-aspartate transport via ABC system (periplasm) (ASPabcpp), EC 3.6.3.21
   L-Aspartate [periplasm] + ATP [cytosol] + H2O [cytosol] => ADP [cytosol] + L-Aspartate [cytosol] + H+ [cytosol] + Phosphate [cytosol]
   Genes: (k141_33_2 and k141_33_4) or (k141_33_2 and k141_48_21) or (k141_33_2 and k141_33_4 and k141_40_34) or (k141_33_2 and k141_33_4 and k141_48_21)

41. Beta-alanine transport in via proton symport (periplasm) (BALAt2pp)
   Beta-Alanine [periplasm] + H+ [periplasm] => Beta-Alanine [cytosol] + H+ [cytosol]
   Genes: k141_37_43 or k141_51_48

42. Bicarbonate transport via ABC system (periplasm) (BCT1_syn)
   ATP [cytosol] + H2O [cytosol] + Bicarbonate [periplasm] => ADP [cytosol] + H+ [cytosol] + Bicarbonate [cytosol] + Phosphate [cytosol]
   Genes: k141_56_31

43. Benzyl alcohol transport in via proton symport (periplasm) (BZALCt2pp)
   Benzyl alcohol [periplasm] + H+ [periplasm] => Benzyl alcohol [cytosol] + H+ [cytosol]

44. Calcium transport via ABC system (periplasm) (CA2abcpp), EC 3.6.3.8
   ATP [cytosol] + Calcium [periplasm] + H2O [cytosol] => ADP [cytosol] + Calcium [cytosol] + H+ [cytosol] + Phosphate [cytosol]
   Genes: k141_61_54 or k141_86_17

45. Lysine/Cadaverine antiporter (periplasm) (CADVtpp)
   1,5-Diaminopentane [cytosol] + H+ [periplasm] + L-Lysine [periplasm] => 1,5-Diaminopentane [periplasm] + H+ [cytosol] + L-Lysine [cytosol]

46. Cellobiose transport via PEPPyr PTS (CELBpts)
   Cellobiose [extracellular space] + Phosphoenolpyruvate [cytosol] => 6-Phospho-beta-D-glucosyl-(1,4)-D-glucose [cytosol] + Pyruvate [cytosol]
   Genes: k141_69_2 or (k141_34_5 and k141_69_2)

47. L-Cysteinylglycine (Cys-Gly) transport via ABC system (periplasm) (CGLYabcpp)
   ATP [cytosol] + Cys Gly [periplasm] + H2O [cytosol] => ADP [cytosol] + Cys Gly [cytosol] + H+ [cytosol] + Phosphate [cytosol]
   Genes: (k141_81_131 and k141_86_24 and k141_86_65) or (k141_81_127 and k141_81_131 and k141_86_24 and k141_86_65) or (k141_81_130 and k141_86_23 and k141_86_24 and k141_86_65) or (k141_86_23 and k141_86_24 and k141_86_63 and k141_86_65) or (k141_86_23 and k141_86_24 and k141_86_26 and k141_86_63 and k141_86_65)

48. Choline transport via ABC system (periplasm) (CHLabcpp)
   ATP [cytosol] + Choline [periplasm] + H2O [cytosol] => ADP [cytosol] + Choline [cytosol] + H+ [cytosol] + Phosphate [cytosol]
   Genes: k141_36_16

49. Chitobiose transport via PEP:Pyr PTS (periplasm) (CHTBSptspp)
   N,N'-diacetylchitobiose [periplasm] + Phosphoenolpyruvate [cytosol] => Diacetylchitobiose-6-phosphate [cytosol] + Pyruvate [cytosol]
   Genes: k141_69_2

50. Citrate proton symport periplasm (CITt_kt)
   Citrate [periplasm] + H+ [periplasm] => Citrate [cytosol] + H+ [cytosol]
   Genes: k141_15_20 or k141_43_7

51. Chloramphenicol transport via diffusion  periplasm to cytosol (CMt2ppi)
   Chloramphenicol [periplasm] => Chloramphenicol [cytosol]

52. CO2 transporter via diffusion (periplasm) (CO2tpp)
   CO2 [periplasm] <=> CO2 [cytosol]
   Genes: none (spontaneous)

53. Creatine transport via proton symport  reversible  periplasm (CREATtpp)
   Creatine cytosol [periplasm] + H+ [periplasm] => Creatine cytosol [cytosol] + H+ [cytosol]
   Genes: k141_43_7

54. L-carnitine transport via ABC system (periplasm) (CRNabcpp)
   ATP [cytosol] + L-Carnitine [periplasm] + H2O [cytosol] => ADP [cytosol] + L-Carnitine [cytosol] + H+ [cytosol] + Phosphate [cytosol]
   Genes: k141_27_9

55. L-carnitine outward transport (H+ antiport) (CRNt2rpp)
   L-Carnitine [periplasm] + H+ [periplasm] => L-Carnitine [cytosol] + H+ [cytosol]
   Genes: k141_43_7

56. Cretinine transport via proton symport  reversible  periplasm (CRTNtpp)
   Creatinine [periplasm] + H+ [periplasm] => Creatinine [cytosol] + H+ [cytosol]

57. Crotonobetaine transport via ABC system (periplasm) (CTBTabcpp)
   ATP [cytosol] + Crotonobetaine [periplasm] + H2O [cytosol] => ADP [cytosol] + Crotonobetaine [cytosol] + H+ [cytosol] + Phosphate [cytosol]
   Genes: k141_27_9

58. Cronobetaine outward transport (H+ antiport) (CTBTt2rpp)
   Crotonobetaine [periplasm] + H+ [periplasm] <=> Crotonobetaine [cytosol] + H+ [cytosol]
   Genes: k141_43_7

59. Copper transport via ABC system (periplasm) (CUabcpp), EC 3.6.3.4
   ATP [cytosol] + Copper [periplasm] + H2O [cytosol] => ADP [cytosol] + Copper [cytosol] + H+ [cytosol] + Phosphate [cytosol]
   Genes: k141_69_4 or (k141_78_43 and k141_78_44)

60. Co transport via diffusion (periplasm to cytosol) (Cotpp)
   Carbon monoxide [periplasm] <=> Carbon monoxide [cytosol]
   Genes: none (spontaneous)

61. D-alanine transport via ABC peptide transporter (DALAabcpp)
   D-Alanine [periplasm] + ATP [cytosol] + H2O [cytosol] => ADP [cytosol] + D-Alanine [cytosol] + H+ [cytosol] + Phosphate [cytosol]
   Genes: k141_5_20 and k141_5_21 and k141_5_22 and k141_5_23

62. D-alanine transport in via proton symport (periplasm) (DALAt2pp)
   D-Alanine [periplasm] + H+ [periplasm] => D-Alanine [cytosol] + H+ [cytosol]
   Genes: k141_51_48

63. D-serine transport in via proton symport (periplasm) (DSERt2pp)
   H+ [periplasm] + D-Serine [periplasm] => H+ [cytosol] + D-Serine [cytosol]
   Genes: k141_51_48

64. 1-deoxy-d-xyluose transport (DXYLUDtpp)
   1-deoxy-D-xylulose [periplasm] + H+ [periplasm] => 1-deoxy-D-xylulose [cytosol] + H+ [cytosol]

65. Ethanolamine transport in via proton symport (ETHAt2pp)
   Ethanolamine [periplasm] + H+ [periplasm] => Ethanolamine [cytosol] + H+ [cytosol]
   Genes: k141_18_8

66. Ethanol reversible transport via diffusion (periplasm) (ETOHtrpp)
   Ethanol [periplasm] <=> Ethanol [cytosol]
   Genes: none (spontaneous)

67. Formaldehyde transport via diffusion (periplasm) (FALDtpp)
   Formaldehyde [periplasm] <=> Formaldehyde [cytosol]
   Genes: none (spontaneous)

68. Enterochelin transport2 via ABC system periplasm (FEENTER2tpp)
   ATP [cytosol] + Enterochelin [cytosol] + H2O [cytosol] => ADP [cytosol] + Enterochelin [periplasm] + H+ [cytosol] + Phosphate [cytosol]
   Genes: k141_51_28

69. Fructose transport via PEP:Pyr PTS (f6p generating) (periplasm) (FRUpts2pp)
   D-Fructose [periplasm] + Phosphoenolpyruvate [cytosol] => D-Fructose 6-phosphate [cytosol] + Pyruvate [cytosol]
   Genes: k141_69_2

70. D-fructose transport via PEP:Pyr PTS (periplasm) (FRUptspp)
   D-Fructose [periplasm] + Phosphoenolpyruvate [cytosol] => D-Fructose 1-phosphate [cytosol] + Pyruvate [cytosol]
   Genes: k141_69_2

71. Sn-glycerol-3-phosphocholine transport via ABC system (periplasm) (G3PCabcpp)
   ATP [cytosol] + Sn-Glycero-3-phosphocholine [periplasm] + H2O [cytosol] => ADP [cytosol] + Sn-Glycero-3-phosphocholine [cytosol] + H+ [cytosol] + Phosphate [cytosol]
   Genes: (k141_11_4 and k141_51_16 and k141_61_47) or (k141_12_6 and k141_51_16 and k141_61_47)

72. Sn-glycerol-3-phosphoethanolamine transport via ABC system (periplasm) (G3PEabcpp)
   ATP [cytosol] + Sn-Glycero-3-phosphoethanolamine [periplasm] + H2O [cytosol] => ADP [cytosol] + Sn-Glycero-3-phosphoethanolamine [cytosol] + H+ [cytosol] + Phosphate [cytosol]
   Genes: (k141_11_4 and k141_51_16 and k141_61_47) or (k141_12_6 and k141_51_16 and k141_61_47)

73. Sn-glycerol-3-phosphoglycerol transport via ABC system (periplasm) (G3PGabcpp)
   ATP [cytosol] + Glycerophosphoglycerol [periplasm] + H2O [cytosol] => ADP [cytosol] + Glycerophosphoglycerol [cytosol] + H+ [cytosol] + Phosphate [cytosol]
   Genes: (k141_11_4 and k141_51_16 and k141_61_47) or (k141_12_6 and k141_51_16 and k141_61_47)

74. Sn-glycerol-3-phosphoethanolamine transport via ABC system (periplasm) (G3PIabcpp)
   ATP [cytosol] + Sn-Glycero-3-phospho-1-inositol [periplasm] + H2O [cytosol] => ADP [cytosol] + Sn-Glycero-3-phospho-1-inositol [cytosol] + H+ [cytosol] + Phosphate [cytosol]
   Genes: (k141_11_4 and k141_51_16 and k141_61_47) or (k141_12_6 and k141_51_16 and k141_61_47)

75. Sn-glycerol-3-phosphoserine transport via ABC system (periplasm) (G3PSabcpp)
   ATP [cytosol] + Glycerophosphoserine [periplasm] + H2O [cytosol] => ADP [cytosol] + Glycerophosphoserine [cytosol] + H+ [cytosol] + Phosphate [cytosol]
   Genes: (k141_11_4 and k141_51_16 and k141_61_47) or (k141_12_6 and k141_51_16 and k141_61_47)

76. D-galactose transport via ABC system (periplasm) (GALabcpp), EC 3.6.3.17
   ATP [cytosol] + D-Galactose [periplasm] + H2O [cytosol] => ADP [cytosol] + D-Galactose [cytosol] + H+ [cytosol] + Phosphate [cytosol]
   Genes: k141_33_16 or (k141_33_16 and k141_90_46) or (k141_90_46 and k141_90_47) or (k141_33_14 and k141_33_16 and k141_33_17) or (k141_33_14 and k141_33_15 and k141_33_16 and k141_33_17)

77. D-galactose transport in via proton symport (periplasm) (GALt2pp)
   D-Galactose [periplasm] + H+ [periplasm] => D-Galactose [cytosol] + H+ [cytosol]
   Genes: k141_34_6

78. D-glucose transport via ABC system (periplasm) (GLCabcpp), EC 3.6.3.17
   ATP [cytosol] + D-Glucose [periplasm] + H2O [cytosol] => ADP [cytosol] + D-Glucose [cytosol] + H+ [cytosol] + Phosphate [cytosol]
   Genes: k141_33_16 or (k141_33_16 and k141_90_46) or (k141_90_46 and k141_90_47) or (k141_15_41 and k141_61_47 and k141_89_22)

79. D-glucose transport via PEP:Pyr PTS (periplasm) (GLCptspp)
   D-Glucose [periplasm] + Phosphoenolpyruvate [cytosol] => D-Glucose 6-phosphate [cytosol] + Pyruvate [cytosol]
   Genes: k141_69_2

80. D-glucose transport in via proton symport (periplasm) (GLCt2pp)
   D-Glucose [periplasm] + H+ [periplasm] => D-Glucose [cytosol] + H+ [cytosol]
   Genes: k141_34_6

81. L-glutamine transport via ABC system (periplasm) (GLNabcpp), EC 3.6.3.21
   ATP [cytosol] + L-Glutamine [periplasm] + H2O [cytosol] => ADP [cytosol] + L-Glutamine [cytosol] + H+ [cytosol] + Phosphate [cytosol]
   Genes: (k141_33_2 and k141_48_20) or (k141_40_33 and k141_81_113) or (k141_33_2 and k141_40_34 and k141_48_20) or (k141_40_34 and k141_48_20 and k141_81_113)

82. Glutarate reversible transport via symport  periplasm (GLUTARt2rpp)
   Glutarate [periplasm] + H+ [periplasm] => Glutarate [cytosol] + H+ [cytosol]
   Genes: k141_43_7

83. L-glutamate transport via ABC system (periplasm) (GLUabcpp), EC 3.6.3.21
   ATP [cytosol] + L-Glutamate [periplasm] + H2O [cytosol] => ADP [cytosol] + L-Glutamate [cytosol] + H+ [cytosol] + Phosphate [cytosol]
   Genes: (k141_33_2 and k141_33_4) or (k141_33_2 and k141_48_21) or (k141_33_2 and k141_33_4 and k141_40_34) or (k141_33_2 and k141_33_4 and k141_48_21)

84. Glyceraldehyde facilitated diffusion (periplasm) (GLYALDtpp)
   D-Glyceraldehyde [periplasm] <=> D-Glyceraldehyde [cytosol]
   Genes: k141_69_3

85. Sn-Glycerol 3-phosphate transport via ABC system (periplasm) (GLYC3Pabcpp), EC 3.6.3.20
   ATP [cytosol] + Glycerol 3-phosphate [periplasm] + H2O [cytosol] => ADP [cytosol] + Glycerol 3-phosphate [cytosol] + H+ [cytosol] + Phosphate [cytosol]
   Genes: (k141_11_4 and k141_51_16 and k141_61_47) or (k141_12_6 and k141_51_16 and k141_61_47)

86. Glycerol transport via channel (periplasm) (GLYCtpp)
   Glycerol [cytosol] <=> Glycerol [periplasm]
   Genes: k141_69_3 (can also be spontaneous)

87. Guanine transport in via proton symport (periplasm) (GUAt2pp)
   Guanine [periplasm] + H+ [periplasm] => Guanine [cytosol] + H+ [cytosol]
   Genes: k141_44_6 or k141_56_26

88. Guanine transport via diffusion (periplasm) (GUAtpp)
   Guanine [periplasm] <=> Guanine [cytosol]
   Genes: k141_15_36 or k141_44_6

89. H2O transport via diffusion (periplasm) (H2Otpp)
   H2O [periplasm] <=> H2O [cytosol]
   Genes: k141_53_2 or k141_69_3 (can also be spontaneous)

90. Mercury  Hg2  transport via diffusion  periplasm to cytoplasm (HG2tppi)
   Mercury charged 2 [periplasm] => Mercury charged 2 [cytosol]

91. L-histidine transport via ABC system (periplasm) (HISabcpp), EC 3.6.3.21
   ATP [cytosol] + H2O [cytosol] + L-Histidine [periplasm] => ADP [cytosol] + H+ [cytosol] + L-Histidine [cytosol] + Phosphate [cytosol]
   Genes: k141_48_21 or (k141_48_21 and k141_81_113) or (k141_33_2 and k141_33_4 and k141_40_34) or (k141_33_3 and k141_48_21 and k141_81_113) or (k141_5_20 and k141_5_21 and k141_5_22 and k141_5_23)

92. L-histidine reversible transport via proton symport (periplasm) (HISt2rpp)
   H+ [periplasm] + L-Histidine [periplasm] => H+ [cytosol] + L-Histidine [cytosol]
   Genes: k141_51_52

93. L-homoserineserine efflux via proton symport (HOMt2pp)
   H+ [periplasm] + L-Homoserine [cytosol] => H+ [cytosol] + L-Homoserine [periplasm]
   Genes: k141_44_26

94. Hypoxanthine transport in via proton symport (periplasm) (HXANt2pp)
   H+ [periplasm] + Hypoxanthine [periplasm] => H+ [cytosol] + Hypoxanthine [cytosol]
   Genes: k141_44_6

95. Hypoxanthine transport (periplasm) (HYXNtpp)
   Hypoxanthine [periplasm] <=> Hypoxanthine [cytosol]
   Genes: k141_44_6

96. Isocitrate transport in via proton symport (ICITt_kt)
   H+ [periplasm] + Isocitrate [periplasm] => H+ [cytosol] + Isocitrate [cytosol]
   Genes: k141_15_20

97. L-lysine transport via ABC system (periplasm) (LYSabcpp), EC 3.6.3.21
   ATP [cytosol] + H2O [cytosol] + L-Lysine [periplasm] => ADP [cytosol] + H+ [cytosol] + L-Lysine [cytosol] + Phosphate [cytosol]
   Genes: k141_48_21 or (k141_33_2 and k141_40_33) or (k141_40_33 and k141_81_113) or (k141_48_21 and k141_81_113) or (k141_48_21 and k141_81_112 and k141_81_113) or (k141_33_5 and k141_40_33 and k141_40_36 and k141_81_113)

98. L-lysine transport in via proton symport (periplasm) (LYSt2pp)
   H+ [periplasm] + L-Lysine [periplasm] => H+ [cytosol] + L-Lysine [cytosol]
   Genes: k141_37_10

99. Maltohexaose transport via ABC system (periplasm) (MALTHXabcpp)
   ATP [cytosol] + H2O [cytosol] + Maltohexaose [periplasm] => ADP [cytosol] + H+ [cytosol] + Maltohexaose [cytosol] + Phosphate [cytosol]
   Genes: k141_15_42 and k141_27_9 and k141_61_47

100. Maltose transport via ABC system (periplasm) (MALTabcpp), EC 3.6.3.19
   ATP [cytosol] + H2O [cytosol] + Maltose [periplasm] => ADP [cytosol] + H+ [cytosol] + Maltose [cytosol] + Phosphate [cytosol]
   Genes: k141_15_42 and k141_27_9 and k141_61_47

101. Maltose transport via PEP:Pyr PTS (periplasm) (MALTptspp)
   Maltose [periplasm] + Phosphoenolpyruvate [cytosol] => Maltose 6'-phosphate [cytosol] + Pyruvate [cytosol]
   Genes: k141_69_2

102. D-mannose transport via PEP:Pyr PTS (periplasm) (MANptspp)
   D-Mannose [periplasm] + Phosphoenolpyruvate [cytosol] => D-Mannose 6-phosphate [cytosol] + Pyruvate [cytosol]
   Genes: k141_69_2

103. Melibiose transport in via symport (periplasm) (MELIBt2pp)
   H+ [periplasm] + Melibiose [periplasm] => H+ [cytosol] + Melibiose [cytosol]
   Genes: k141_40_63

104. Methanol reversible transport via diffusion (periplasm) (MEOHtrpp)
   Methanol [periplasm] <=> Methanol [cytosol]
   Genes: none (spontaneous)

105. D-methionine transport via ABC system (periplasm) (METDabcpp)
   ATP [cytosol] + H2O [cytosol] + D-Methionine [periplasm] => ADP [cytosol] + H+ [cytosol] + D-Methionine [cytosol] + Phosphate [cytosol]
   Genes: (k141_78_91 and k141_78_92) or (k141_78_92 and k141_78_93)

106. S-methylmethionine permease (periplasm) (MMETt2pp)
   H+ [periplasm] + S-Methyl-L-methionine [periplasm] => H+ [cytosol] + S-Methyl-L-methionine [cytosol]
   Genes: k141_37_10